# Secondary Metabolites: Shikimate Pathway (SMP0452077)

Organism: Bradyrhizobium elkanii USDA 76
Category: Metabolite Pathway / Metabolic
Propagated by homology from SMP0001001

## Summary
The biosynthesis of shikimate starts with D-Erythrose-4-phosphate getting transformed into 3-deoxy-D-arabino-heptulosonate-7-phosphate through a phospho-2-dehydro-3-deoxyheptonate aldolase. This is followed by a 3-dehydroquinate synthase converting the 3-deoxy-D-arabino-heptulosonate-7-phosphate into a 3-dehydroquinate which in turn is conveted to 3-dehydroshikimate through a 3-dehydroquinate dehydratase. A this point 3-dehydroshikimate can be turned into Shikimic acid through 2 different reactions involving an NADPH driven Quinate/shikimate dehydrogenase or a NADPH driven shikimate dehydrogenase 2. Shikimate can also be transported through a shikimate:H+ symporter.